One subsystem of Phenylobacterium-zucineum (paromita98/RECONSTRUCTION-OF-GENOME-SCALE-METABOLIC-MODEL), a genome-scale metabolic model of Phenylobacterium zucineum: 12 reactions and 3 genes.

1. Adenosine:phosphate alpha-D-ribosyltransferase, EC 2.4.2.1
   Phosphate + Adenosine <=> Adenine + Ribose 1-phosphate  (cytosol)

2. Deoxyadenosine:orthophosphate ribosyltransferase, EC 2.4.2.1
   Phosphate + Deoxyadenosine <=> Adenine + deoxyribose-1-phosphate  (cytosol)

3. Deoxyguanosine:orthophosphate ribosyltransferase, EC 2.4.2.1
   Phosphate + Deoxyguanosine <=> Guanine + deoxyribose-1-phosphate  (cytosol)

4. guanosine:phosphate alpha-D-ribosyltransferase, EC 2.4.2.1
   Phosphate + Guanosine <=> Ribose 1-phosphate + Guanine  (cytosol)

5. inosine:phosphate alpha-D-ribosyltransferase, EC 2.4.2.1
   Phosphate + Inosine <=> Ribose 1-phosphate + HYXN  (cytosol)

6. Deoxyinosine:orthophosphate ribosyltransferase, EC 2.4.2.1
   Phosphate + Deoxyinosine <=> HYXN + deoxyribose-1-phosphate  (cytosol)

7. deoxyuridine:orthophosphate 2-deoxy-D-ribosyltransferase, EC 2.4.2.1
   Phosphate + Deoxyuridine <=> Uracil + deoxyribose-1-phosphate  (cytosol)

8. purine-nucleoside:phosphate ribosyltransferase, EC 2.4.2.1
   Phosphate + Nebularine <=> Ribose 1-phosphate + Purine  (cytosol)

9. N-Ribosylnicotinamide:orthophosphate ribosyltransferase, EC 2.4.2.1
   Phosphate + N-Ribosylnicotinamide => H+ + Nicotinamide + Ribose 1-phosphate  (cytosol)

10. Nicotinate D-ribonucleoside:orthophosphate ribosyltransferase, EC 2.4.2.1
   Phosphate + Nicotinate D-ribonucleoside => H+ + Ribose 1-phosphate + Niacin  (cytosol)

11. Xanthosine:orthophosphate ribosyltransferase, EC 2.4.2.1
   Phosphate + Xanthosine => Ribose 1-phosphate + XAN  (cytosol)

12. fluoroacetaldehyde:NAD+ oxidoreductase, EC 1.2.1.69
   H2O + NAD + Fluoroacetaldehyde <=> 2 H+ + NADH + HFA  (cytosol)
   Genes: NC_011144_1_2233684_2232263 or NC_011144_1_2827533_2826115 or NC_011144_1_3263137_3261725

Subsystem: fluoroacetate and fluorothreonine biosynthesis